One subsystem of 851.301 (emmamglass/PATHGENN), a genome-scale metabolic model of Fusobacterium nucleatum: 4 reactions and 4 genes.
The model file names no subsystems; reactions are grouped by the subsystem or pathway that their identifiers have in BiGG, VMH, KEGG or MetaCyc, so a group may be only a fragment of its pathway.
Identifiers like rsa:RSal33209_0845 are KEGG genes, often of other species, which seem to stand in for this genome's matching genes.

1. CAT, EC 1.11.1.21, 1.11.1.6
   2 H2O2 => 2 H2O + O2  (cytosol)
   Genes: rsa:RSal33209_0845

2. Nad+ Oxidoreductase, EC 1.17.1.9, 1.2.1.2
   NAD + Formate => NADH + CO2  (cytosol)
   Genes: tos:Theos_1375

3. Glycolate dehydrogenase (NAD), EC 1.1.1.26, 1.1.1.29, 1.1.99.14
   Glycolate + NAD <=> Glyoxalate + NADH + H+  (cytosol)
   Genes: fhw:RN87_06905

4. (S)-2-Hydroxy-Acid Oxidase, EC 1.1.3.15
   O2 + Glycolate => H2O2 + Glyoxalate  (cytosol)
   Genes: fnu:FN1536

Genes: rsa:RSal33209_0845, tos:Theos_1375, fhw:RN87_06905, fnu:FN1536

Subsystem: Glyoxylate and dicarboxylate metabolism